One subsystem of matlab_r5 (LabFisUFV/lista-GEM), a genome-scale metabolic model of an organism or community that the file does not name: 12 reactions and 9 genes.
The model file names no subsystems; reactions are grouped by the subsystem or pathway that their identifiers have in BiGG, VMH, KEGG or MetaCyc, so a group may be only a fragment of its pathway.

reaction | equation | compartment | EC | gene rule | PMID
3,4-dihydroxy-2-butanone-4-phosphate synthase | D-ribulose 5-phosphate → 2-hydroxy-3-oxobutyl phosphate + formate + H+ | cytoplasm | 4.1.99.12 | ODQ69054.1 | -
riboflavin synthase | 2-hydroxy-3-oxobutyl phosphate + 5-amino-6-(D-ribitylamino)uracil → 6,7-dimethyl-8-(1-D-ribityl)lumazine + 2 H2O + phosphate | cytoplasm | 2.5.1.78 | ODQ73241.1 | -
riboflavin synthase | 2 6,7-dimethyl-8-(1-D-ribityl)lumazine → 5-amino-6-(D-ribitylamino)uracil + riboflavin | cytoplasm | 2.5.1.9 | ODQ70800.1 | -
riboflavin kinase | ATP + riboflavin → ADP + FMN + H+ | cytoplasm | 2.7.1.26 | ODQ71124.1 | -
FMN adenylyltransferase | ATP + FMN + H+ → diphosphate + FAD | cytoplasm | 2.7.7.2 | ODQ75166.1 | -
GTP cyclohydrolase II | GTP + 3 H2O → 2,5-diamino-4-hydroxy-6-(5-phosphoribosylamino)pyrimidine + diphosphate + formate + 2 H+ | cytoplasm | 3.5.4.25 | ODQ73670.1 | -
2,5-diamino-6-ribosylamino-4(3H)-pyrimidinone 5'-phosphate reductase (NADPH) | 2,5-diamino-4-hydroxy-6-(5-phosphoribosylamino)pyrimidine + H+ + NADPH → 2,5-diamino-6-(5-phosphono)ribitylamino-4(3H)-pyrimidinone + NADP(+) | cytoplasm | 1.1.1.302 | ODQ70585.1 | -
2,5-diamino-6-ribitylamino-4(3H)-pyrimidinone 5'-phosphate deaminase | 2,5-diamino-6-(5-phosphono)ribitylamino-4(3H)-pyrimidinone + H+ + H2O → 5-amino-6-(5-phosphoribitylamino)uracil + ammonium | cytoplasm | 3.5.4.26, 5.4.99.28 | ODQ72179.1 | -
riboflavin kinase | ATP + riboflavin → ADP + FMN + H+ | mitochondrion | 2.7.1.26 | ODQ71124.1 | -
acid phosphatase (secreted) | H2O + FMN → phosphate + riboflavin | extracellular | 3.1.3.2 | ODQ75372.1 | -
thiamin diphosphatase | 2 H2O + TDP → H+ + 2 phosphate + thiamine | extracellular | 3.1.3.2 | ODQ75372.1 | -
thiamin phosphatase | H2O + TMP → phosphate + thiamine | extracellular | 3.1.3.2 | ODQ75372.1 | -

Subsystem: Riboflavin metabolism